Path2Models BMID000000142053: Fatty acid elongation
Organism: Edwardsiella tarda (strain FL6-60)
2 reactions and 6 genes.
The model assigns no subsystems; reactions are grouped by the KEGG pathway of their KEGG reaction, so a group may be only a fragment of its pathway. Arrows are two-way because the pipeline did not curate directions.

1. butanoyl-CoA:acetyl-CoA C-butanoyltransferase (MNXR343_i), EC 2.3.1.155, 2.3.1.16, 2.3.1.9
   CoA + 3-oxohexanoyl-CoA <-> acetyl-CoA(4-) + butanoyl-CoA  (intracellular)
   Genes: ETAF_1823

2. Palmitoyl-CoA hydrolase (MNXR1988_i), EC 3.1.2.2, 3.1.2.22
   H2O + palmitoyl-CoA <-> H(+) + palmitate + CoA  (intracellular)
   Genes: ETAF_1412 or ETAF_0937 or ETAF_2438 or ETAF_0569 or ETAF_1354

Genes: ETAF_1823, ETAF_1412, ETAF_0937, ETAF_2438, ETAF_0569, ETAF_1354